# Glutathione metabolism - Brucella abortus 63 75
KEGG pathway babt00480
Organism: Brucella abortus 63 75 (Prokaryotes > Bacteria > Alphaproteobacteria > Brucella)
Derived from the reference map by orthology, which does not show that the pathway is active here.
Class: Metabolism > Metabolism of other amino acids

Glutathione biosynthesis, glutamate => glutathione (module M00118, complete in this genome):
1) L-Glutamate => gamma-L-Glutamyl-L-cysteine. ATP + L-Glutamate + L-Cysteine <=> ADP + Orthophosphate + gamma-L-Glutamyl-L-cysteine (R00894, EC 6.3.2.2). Catalysed by glutamate---cysteine ligase: DK49_2777.
2) gamma-L-Glutamyl-L-cysteine => Glutathione. ATP + gamma-L-Glutamyl-L-cysteine + Glycine <=> ADP + Orthophosphate + Glutathione (R00497, EC 6.3.2.3). Catalysed by glutathione synthase: gshB (DK49_1821).

Further reactions:
5-Oxoproline => L-Glutamate. ATP + 5-Oxoproline + 2 H2O <=> ADP + Orthophosphate + L-Glutamate (R00251, EC 3.5.2.9). Catalysed by 5-oxoprolinase (ATP-hydrolysing): DK49_2702.
NADPH + Glutathione disulfide => NADP+ + Glutathione. 2 Glutathione + NADP+ <=> Glutathione disulfide + NADPH + H+ (R00115, EC 1.8.1.7). Catalysed by glutathione reductase (NADPH): gor (DK49_773).
Cys-Gly => Glycine + L-Cysteine. Cys-Gly + H2O <=> L-Cysteine + Glycine (R00899, EC 3.4.11.1, 3.4.11.2). Catalysed by leucyl aminopeptidase: DK49_1868, DK49_468; aminopeptidase N: pepN (DK49_405).
RX + Glutathione => R-S-Glutathione. RX + Glutathione <=> Halide + R-S-Glutathione (R03522, EC 2.5.1.18). Catalysed by glutathione S-transferase: DK49_1230, gst (DK49_3003), DK49_3043, DK49_481.
R-S-Cysteinylglycine => S-Substituted L-cysteine + Glycine. R-S-Cysteinylglycine + H2O <=> S-Substituted L-cysteine + Glycine (R04951, EC 3.4.11.1, 3.4.11.2). Catalysed by leucyl aminopeptidase: DK49_1868, DK49_468; aminopeptidase N: pepN.
Glutathione <=> Cys-Gly + 5-Oxoproline (R11861, EC 4.3.2.7). Catalysed by glutathione-specific gamma-glutamylcyclotransferase: DK49_1683.
Glutathione => Glutathione disulfide. 2 Glutathione + ROOH <=> Glutathione disulfide + H2O + ROH (R12578, EC 1.11.1.27). Catalysed by glutaredoxin/glutathione-dependent peroxiredoxin: DK49_273.
NADP+ => NADPH. Isocitrate + NADP+ <=> 2-Oxoglutarate + CO2 + NADPH + H+ (R00267, EC 1.1.1.42). Catalysed by isocitrate dehydrogenase: DK49_956.
NADP+ => NADPH. 6-Phospho-D-gluconate + NADP+ <=> D-Ribulose 5-phosphate + CO2 + NADPH + H+ (R01528, EC 1.1.1.44). Catalysed by 6-phosphogluconate dehydrogenase: gnd (DK49_2216).
NADP+ => NADPH. beta-D-Glucose 6-phosphate + NADP+ <=> D-Glucono-1,5-lactone 6-phosphate + NADPH + H+ (R02736, EC 1.1.1.363, 1.1.1.49). Catalysed by glucose-6-phosphate 1-dehydrogenase: zwf (DK49_2792).
L-Ornithine => Putrescine. L-Ornithine <=> Putrescine + CO2 (R00670, EC 4.1.1.17). Catalysed by ornithine decarboxylase: DK49_2206.

Modules complete in this genome:
Glutathione biosynthesis, glutamate => glutathione (M00118)
